Transport, extracellular in an organism or community that the file does not name
Subsystem of SRR9275060.asm1 (Gibbons-Lab/2021_microbiome_course_data), a genome-scale metabolic model of an organism or community that the file does not name. It holds 38 reactions and 29 genes.
The model file names no subsystems; reactions are grouped by the subsystem or pathway that their identifiers have in BiGG, VMH, KEGG or MetaCyc, so a group may be only a fragment of its pathway.

1. Acetaldehyde reversible transport (ACALDt)
   Acetaldehyde [extracellular space] <=> Acetaldehyde [cytosol]
   Genes: none (spontaneous)

2. L alanine reversible transport via proton symport (ALAt2r)
   L-Alanine [extracellular space] + H+ [extracellular space] => L-Alanine [cytosol] + H+ [cytosol]
   Genes: k141_0_71

3. Alanine-Sodium symporter (ALAt4)
   L-Alanine [extracellular space] + Sodium [extracellular space] => L-Alanine [cytosol] + Sodium [cytosol]
   Genes: k141_0_71 or k141_111_143 or k141_121_27

4. L arganine reversible transport via proton symport (ARGt2r)
   L-Arginine [extracellular space] + H+ [extracellular space] => L-Arginine [cytosol] + H+ [cytosol]
   Genes: k141_111_143

5. ARGtiDF (ARGt5r)
   L-Arginine [extracellular space] <=> L-Arginine [cytosol]
   Genes: k141_111_143

6. L-asparagine transport in via sodium symport (ASNt4)
   L-Asparagine [extracellular space] + Sodium [extracellular space] => L-Asparagine [cytosol] + Sodium [cytosol]
   Genes: k141_121_27

7. Benzoate transport (diffusion) (BZt)
   Benzoate [extracellular space] <=> Benzoate [cytosol]
   Genes: none (spontaneous)

8. CAATPS
   ATP [cytosol] + 2 Calcium [cytosol] + H2O [cytosol] => ADP [cytosol] + 2 Calcium [extracellular space] + H+ [extracellular space] + Phosphate [cytosol]
   Genes: k141_37_1

9. CO2 transporter via diffusion (CO2t)
   CO2 [extracellular space] <=> CO2 [cytosol]
   Genes: none (spontaneous)

10. Deoxyribose transport via ABC system (DRIBabc)
   ATP [cytosol] + Deoxyribose [extracellular space] + H2O [cytosol] => ADP [cytosol] + Deoxyribose [cytosol] + H+ [cytosol] + Phosphate [cytosol]
   Genes: k141_23_30

11. D lactate transport via proton symport (D_LACt2)
   H+ [extracellular space] + D-Lactate [extracellular space] => H+ [cytosol] + D-Lactate [cytosol]
   Genes: k141_186_18

12. Iron  II  transport (FE2t)
   Fe2+ [extracellular space] => Fe2+ [cytosol]
   Genes: k141_147_65 or k141_168_71 or k141_186_28 or k141_24_22 or k141_99_202

13. D-glucose transport in via proton symport (GLCt2)
   D-Glucose [extracellular space] + H+ [extracellular space] => D-Glucose [cytosol] + H+ [cytosol]
   Genes: k141_157_125 or k141_94_22

14. Glycolate transport via diffusion (GLYCLTt)
   Glycolate [extracellular space] <=> Glycolate [cytosol]

15. Glycolate transport via proton symport, reversible (GLYCLTt2r)
   Glycolate [extracellular space] + H+ [extracellular space] => Glycolate [cytosol] + H+ [cytosol]
   Genes: k141_186_18

16. Glycine reversible transport via proton symport (GLYt2r)
   Glycine [extracellular space] + H+ [extracellular space] => Glycine [cytosol] + H+ [cytosol]
   Genes: k141_0_71

17. Glycine transport via sodium symport (GLYt4)
   Glycine [extracellular space] + Sodium [extracellular space] => Glycine [cytosol] + Sodium [cytosol]
   Genes: k141_121_27

18. Guanine transport (GUAt)
   Guanine [extracellular space] <=> Guanine [cytosol]
   Genes: k141_24_74

19. H2O transport via diffusion (H2Ot)
   H2O [extracellular space] <=> H2O [cytosol]
   Genes: k141_101_59 or k141_157_125 (can also be spontaneous)

20. Potassium reversible transport  via proton symport (Kt2r)
   H+ [extracellular space] + Potassium [extracellular space] => H+ [cytosol] + Potassium [cytosol]
   Genes: k141_93_176 or (k141_93_176 and k141_93_177)

21. Lactose transport via proton symport (LCTSt)
   H+ [extracellular space] + Lactose [extracellular space] => H+ [cytosol] + Lactose [cytosol]

22. LYStiDF (LYSt5r)
   L-Lysine [extracellular space] <=> L-Lysine [cytosol]
   Genes: k141_111_143

23. L lactate reversible transport via proton symport (L_LACt2r)
   H+ [extracellular space] + L-Lactate [extracellular space] => H+ [cytosol] + L-Lactate [cytosol]
   Genes: k141_186_18

24. Sodium transport (uniport) (NAt)
   Sodium [extracellular space] => Sodium [cytosol]
   Genes: k141_101_59 or k141_157_125

25. Sodium proton antiporter  HNA is 11 (NAt3_1)
   H+ [extracellular space] + Sodium [cytosol] => H+ [cytosol] + Sodium [extracellular space]
   Genes: k141_143_59 or k141_151_79 or k141_161_24 or k141_65_11

26. Ammonia reversible transport (NH4t)
   Ammonium [extracellular space] <=> Ammonium [cytosol]
   Genes: k141_143_166

27. NO transport (diffusion) (NOt)
   Nitric oxide [extracellular space] <=> Nitric oxide [cytosol]

28. Ornithine transport via diffusion (ORNt)
   Ornithine [extracellular space] <=> Ornithine [cytosol]
   Genes: k141_111_143

29. Heme transport (PHEMEt)
   Protoheme [extracellular space] <=> Protoheme [cytosol]

30. Phosphate reversible transport via symport (PIt2r)
   H+ [extracellular space] + Phosphate [extracellular space] => H+ [cytosol] + Phosphate [cytosol]
   Genes: k141_186_23

31. L proline reversible transport via proton symport (PROt2r)
   H+ [extracellular space] + L-Proline [extracellular space] => H+ [cytosol] + L-Proline [cytosol]
   Genes: k141_146_10

32. Na+/Proline-L symporter (PROt4)
   Sodium [extracellular space] + L-Proline [extracellular space] => Sodium [cytosol] + L-Proline [cytosol]
   Genes: k141_168_29

33. Spermidine transport in via proton antiport (SPMDt3i)
   H+ [extracellular space] + Spermidine [cytosol] => H+ [cytosol] + Spermidine [extracellular space]
   Genes: k141_94_22

34. Succinate transport via proton symport (SUCCt2r)
   H+ [extracellular space] + Succinate [extracellular space] => H+ [cytosol] + Succinate [cytosol]
   Genes: k141_101_61

35. Thymine reversible transport via facilated diffusion (THYMt)
   Thymine [extracellular space] <=> Thymine [cytosol]
   Genes: k141_24_74

36. Uracil transport via facilated diffusion (URAt)
   Uracil [extracellular space] <=> Uracil [cytosol]
   Genes: k141_188_69 or k141_24_74

37. Urea transport via facilitate diffusion (UREAt)
   Urea [extracellular space] <=> Urea [cytosol]
   Genes: k141_101_59 or k141_157_125

38. D xylose reversible transport (XYLt)
   D-Xylose [extracellular space] <=> D-Xylose [cytosol]
   Genes: k141_21_47 or k141_31_74